AGORA2 Helicobacter pylori PeCan18: Cell wall biosynthesis
Organism: Helicobacter pylori PeCan18
35 reactions and 26 genes.
Reactions are grouped by the subsystem they have in other AGORA2 strains.

1. R07384 (CDPEAS)
   CMP + 2 proton + Plasmenylethanolamine <=> 1-Alkenyl-2-acylglycerol + CDP-ethanolamine(1-)  (cytoplasm)
   Genes: HPPC18_RS02340 or WP_014662343.1

2. Ethanolamine ammonia-lyase (ETHAAL), EC 4.3.1.7
   Ethanolamine => Acetaldehyde + Ammonium  (cytoplasm)
   Genes: HPPC18_RS05450 or WP_000893814.1

3. glucosamine-1-phosphate N-acetyltransferase (G1PACT), EC 2.3.1.157
   Acetyl-CoA + D-Glucosamine 1-phosphate => N-Acetyl-D-glucosamine 1-phosphate + Coenzyme A + proton  (cytoplasm)
   Genes: 1163742.3.682_5_4.peg

4. glutamine synthetase (uaaAgld) (GLNSP1), EC 6.3.1.2
   ATP + Ammonium + Undecaprenyl-diphospho-N-acetylmuramoyl-(N-acetylglucosamine)-L-alanyl-D-glutamyl-L-lysyl-D-alanyl-D-alanine => ADP + proton + hydrogenphosphate + Undecaprenyl-diphospho-N-acetylmuramoyl-(N-acetylglucosamine)-L-alanyl-D-glutaminyl-L-lysyl-D-alanyl-D-alanine  (cytoplasm)
   Genes: HPPC18_RS02430

5. Hexadecanoyl(palmitoyl)-glycerol-3-phosphate O-acyltransferase (HDG3PACT)
   Glycerol 3-phosphate + fa6coa,Iso-C16:0 CoA Isohexadecanoyl-CoA <=> 1-hexadecanoyl-sn-glycerol 3-phosphate + Coenzyme A  (cytoplasm)
   Genes: WP_014662441.1 or (HPPC18_RS07005 and HPPC18_RS01000)

6. phosphoglucosamine mutase (PGAMT), EC 5.4.2.10
   D-Glucosamine 1-phosphate <=> D-Glucosamine 6-phosphate  (cytoplasm)
   Genes: 1163742.3.1304_3.peg or 1163742.3.77_3.peg

7. Stearoyl-glycerol-3-phosphate O-acyltransferase (SGAT)
   Glycerol 3-phosphate + Stearoyl-CoA (n-C18:0CoA) => 1-octadecanoyl-sn-glycerol 3-phosphate + Coenzyme A  (cytoplasm)
   Genes: WP_014662441.1 or (HPPC18_RS01000 and HPPC18_RS07005)

8. Tetradecanoyl-CoA(myristoyl)-glycerol-3-phosphate O-acyltransferase (TDG3PACT)
   Glycerol 3-phosphate + Tetradecanoyl-CoA (n-C14:0CoA) <=> 1-tetradecanoyl-sn-glycerol 3-phosphate + Coenzyme A  (cytoplasm)
   Genes: WP_014662441.1 or (HPPC18_RS07005 and HPPC18_RS01000)

9. DTDP-4-Dehydrorhamnose 3, 5-Epimerase (TDPDRE), EC 5.1.3.13
   dTDP-4-dehydro-6-deoxy-alpha-D-glucose(2-) => dTDP-4-dehydro-6-deoxy-L-mannose(2-)  (cytoplasm)

10. myristoyl-lipoteichoic acid synthesis (n=24), linked, N-acetylglucosamine substituted (TECA5S140), EC 2.7.8.-
   Myristoyllipoteichoic acid (n=24), linked, unsubstituted + 24 UDP-N-acetyl-alpha-D-glucosamine(2-) <=> 24 proton + Myristoyllipoteichoic acid (n=24), linked, N-acetyl-D-glucosamine + 24 UDP  (cytoplasm)
   Genes: HPPC18_RS07870

11. palmitoyl-lipoteichoic acid synthesis (n=24), linked, N-acetylglucosamine substituted (TECA5S160), EC 2.7.8.-
   Palmitoyllipoteichoic acid (n=24), linked, unsubstituted + 24 UDP-N-acetyl-alpha-D-glucosamine(2-) <=> 24 proton + Palmitoyllipoteichoic acid (n=24), linked, N-acetyl-D-glucosamine + 24 UDP  (cytoplasm)
   Genes: HPPC18_RS07870

12. stearoyl-lipoteichoic acid synthesis (n=24), linked, N-acetylglucosamine substituted (TECA5S180), EC 2.7.8.-
   Stearoyllipoteichoic acid (n=24), linked, unsubstituted + 24 UDP-N-acetyl-alpha-D-glucosamine(2-) <=> 24 proton + Stearoyllipoteichoic acid (n=24), linked, N-acetyl-D-glucosamine + 24 UDP  (cytoplasm)
   Genes: HPPC18_RS07870

13. anteisopentadecanoyl-lipoteichoic acid synthesis (n=24), linked, N-acetylglucosamine substituted (TECA5SAI15), EC 2.7.8.-
   Anteisopentadecanoyllipoteichoic acid (n=24), linked, unsubstituted + 24 UDP-N-acetyl-alpha-D-glucosamine(2-) <=> Anteisopentadecanoyllipoteichoic acid (n=24), linked, N-acetyl-D-glucosamine + 24 proton + 24 UDP  (cytoplasm)
   Genes: HPPC18_RS07870

14. anteisoheptadecanoyl-lipoteichoic acid synthesis (n=24), linked, N-acetylglucosamine substituted (TECA5SAI17), EC 2.7.8.-
   Anteisoheptadecanoyllipoteichoic acid (n=24), linked, unsubstituted + 24 UDP-N-acetyl-alpha-D-glucosamine(2-) <=> Anteisoheptadecanoyllipoteichoic acid (n=24), linked, N-acetyl-D-glucosamine + 24 proton + 24 UDP  (cytoplasm)
   Genes: HPPC18_RS07870

15. isotetradecanoyl-lipoteichoic acid synthesis (n=24), linked, N-acetylglucosamine substituted (TECA5SI14), EC 2.7.8.-
   Isotetradecanoyllipoteichoic acid (n=24), linked, unsubstituted + 24 UDP-N-acetyl-alpha-D-glucosamine(2-) <=> 24 proton + Isotetradecanoyllipoteichoic acid (n=24), linked, N-acetyl-D-glucosamine + 24 UDP  (cytoplasm)
   Genes: HPPC18_RS07870

16. isopentadecanoyl-lipoteichoic acid synthesis (n=24), linked, N-acetylglucosamine substituted (TECA5SI15), EC 2.7.8.-
   Isopentadecanoyllipoteichoic acid (n=24), linked, unsubstituted + 24 UDP-N-acetyl-alpha-D-glucosamine(2-) <=> 24 proton + Isopentadecanoyllipoteichoic acid (n=24), linked, N-acetyl-D-glucosamine + 24 UDP  (cytoplasm)
   Genes: HPPC18_RS07870

17. isohexadecanoyl-lipoteichoic acid synthesis (n=24), linked, N-acetylglucosamine substituted (TECA5SI16), EC 2.7.8.-
   Isohexadecanoyllipoteichoic acid (n=24), linked, unsubstituted + 24 UDP-N-acetyl-alpha-D-glucosamine(2-) <=> 24 proton + Isohexadecanoyllipoteichoic acid (n=24), linked, N-acetyl-D-glucosamine + 24 UDP  (cytoplasm)
   Genes: HPPC18_RS07870

18. isoheptadecanoyl-lipoteichoic acid synthesis (n=24), linked, N-acetylglucosamine substituted (TECA5SI17), EC 2.7.8.-
   Isoheptadecanoyllipoteichoic acid (n=24), linked, unsubstituted + 24 UDP-N-acetyl-alpha-D-glucosamine(2-) <=> 24 proton + Isoheptadecanoyllipoteichoic acid (n=24), linked, N-acetyl-D-glucosamine + 24 UDP  (cytoplasm)
   Genes: HPPC18_RS07870

19. UDP-N-acetylenolpyruvoylglucosamine reductase (UAPGR), EC 1.1.1.158
   proton + Nicotinamide adenine dinucleotide phosphate - reduced + UDP-N-acetyl-3-O-(1-carboxyvinyl)-D-glucosamine => Nicotinamide adenine dinucleotide phosphate + UDP-N-acetylmuramate  (cytoplasm)
   Genes: HPPC18_RS07475 or WP_000894414.1

20. UDP-N-acetylmuramoyl-L-alanine synthetase (UAMAS), EC 6.3.2.8
   L-alanine + ATP + UDP-N-acetylmuramate => ADP + proton + hydrogenphosphate + UDP-N-acetylmuramoyl-L-alanine  (cytoplasm)
   Genes: HPPC18_RS02985 or WP_000897492.1

21. UDP-N-acetylmuramoyl-L-alanyl-D-glutamate synthetase (UAMAGS), EC 6.3.2.9
   ATP + D-Glutamate + UDP-N-acetylmuramoyl-L-alanine => ADP + proton + hydrogenphosphate + UDP-N-acetylmuramoyl-L-alanyl-D-glutamate  (cytoplasm)
   Genes: WP_000703462.1 or HPPC18_RS02345

22. UDP-N-acetylmuramoyl-L-alanyl-D-glutamate:L-lysine ligase (AMAGLL)
   ATP + L-lysine + UDP-N-acetylmuramoyl-L-alanyl-D-glutamate <=> ADP + proton + hydrogenphosphate + UDP-N-acetylmuramoyl-L-alanyl-alpha-D-glutamyl-L-lysine  (cytoplasm)
   Genes: WP_000816517.1 or HPPC18_RS03675

23. UDP-N-acetylmuramoyl-L-alanyl-D-glutamyl-meso-2,6-diaminopimelate synthetase (UAAGDS), EC 6.3.2.13
   meso-2,6-Diaminoheptanedioate + ATP + UDP-N-acetylmuramoyl-L-alanyl-D-glutamate => ADP + proton + hydrogenphosphate + UDP-N-acetylmuramoyl-L-alanyl-D-gamma-glutamyl-meso-2,6-diaminopimelate  (cytoplasm)
   Genes: HPPC18_RS07080

24. UDP-N-acetylmuramoyl-L-alanyl-D-glutamyl-meso-2,6-diaminopimeloyl-D-alanyl-D-alanine synthetase (UGMDDS), EC 6.3.2.15
   D-Alanyl-D-alanine + ATP + UDP-N-acetylmuramoyl-L-alanyl-D-gamma-glutamyl-meso-2,6-diaminopimelate => ADP + proton + hydrogenphosphate + UDP-N-acetylmuramoyl-L-alanyl-D-glutamyl-meso-2,6-diaminopimeloyl-D-alanyl-D-alanine  (cytoplasm)

25. phospho-N-acetylmuramoyl-pentapeptide-transferase (meso-2,6-diaminopimelate) (PAPPT3), EC 2.7.8.13
   Undecaprenyl phosphate + UDP-N-acetylmuramoyl-L-alanyl-D-glutamyl-meso-2,6-diaminopimeloyl-D-alanyl-D-alanine => Undecaprenyl-diphospho-N-acetylmuramoyl-L-alanyl-D-glutamyl-meso-2,6-diaminopimeloyl-D-alanyl-D-alanine + UMP  (cytoplasm)
   Genes: WP_014662343.1 or HPPC18_RS02340

26. UDP-N-acetylglucosamine-N-acetylmuramyl-(pentapeptide)pyrophosphoryl-undecaprenol N-acetylglucosamine transferase (UAGPT3), EC 2.4.1.227
   UDP-N-acetyl-alpha-D-glucosamine(2-) + Undecaprenyl-diphospho-N-acetylmuramoyl-L-alanyl-D-glutamyl-meso-2,6-diaminopimeloyl-D-alanyl-D-alanine => proton + Undecaprenyl-diphospho-N-acetylmuramoyl-(N-acetylglucosamine)-L-ala-D-glu-meso-2,6-diaminopimeloyl-D-ala-D-ala + UDP  (cytoplasm)
   Genes: WP_000666634.1 or HPPC18_RS05680

27. glutamine synthetase (uaagmda) (GLNSP3), EC 6.3.1.2
   ATP + Ammonium + Undecaprenyl-diphospho-N-acetylmuramoyl-(N-acetylglucosamine)-L-ala-D-glu-meso-2,6-diaminopimeloyl-D-ala-D-ala => ADP + proton + hydrogenphosphate + Undecaprenyl-diphospho-N-acetylmuramoyl-(N-acetylglucosamine)-L-alanyl-D-glutaminyl-meso-2,6-diaminopimeloyl-D-alanyl-D-alanine  (cytoplasm)
   Genes: HPPC18_RS02430

28. Peptidoglycan subunit synthesis (PEPGLY)
   Peptidoglycan polymer (n-1 subunits) + proton + Undecaprenyl-diphospho-N-acetylmuramoyl-(N-acetylglucosamine)-L-ala-D-glu-meso-2,6-diaminopimeloyl-D-ala-D-ala => Peptidoglycan polymer (n subunits) + Carbon dioxide + Undecaprenyl diphosphate  (cytoplasm)
   Genes: HPPC18_RS02860

29. undecaprenyl-diphosphatase (UDCPDP), EC 3.6.1.27
   Water + Undecaprenyl diphosphate => proton + hydrogenphosphate + Undecaprenyl phosphate  (cytoplasm)

30. UDP-N-acetylglucosamine:undecaprenylphosphate N-acetylglucosamine -1-phosphate transferase (ACGAMT), EC 2.7.8.33
   UDP-N-acetyl-alpha-D-glucosamine(2-) + Undecaprenyl phosphate => UMP + Undecaprenyl diphospho N-acetyl-glucosamine  (cytoplasm)
   Genes: HPPC18_RS07870

31. phospho-N-acetylmuramoyl-pentapeptide-transferase (gamma-glutamate) (PAPPT2), EC 2.7.8.13
   UDP-N-acetylmuramoyl-L-alanyl-gamma-D-glutamyl-L-lysyl-D-alanyl-D-alanine + Undecaprenyl phosphate => Undecaprenyl-diphospho-N-acetylmuramoyl-L-alanyl-gamma-D-glutamyl-L-lysyl-D-alanyl-D-alanine + UMP  (cytoplasm)
   Genes: WP_014662343.1 or HPPC18_RS02340

32. UDP-N-acetylglucosamine-N-acetylmuramyl-(pentapeptide)pyrophosphoryl-undecaprenol N-acetylglucosamine transferase (UAGPT2), EC 2.4.1.227
   Undecaprenyl-diphospho-N-acetylmuramoyl-L-alanyl-gamma-D-glutamyl-L-lysyl-D-alanyl-D-alanine + UDP-N-acetyl-alpha-D-glucosamine(2-) => proton + Undecaprenyl-diphospho-N-acetylmuramoyl-(N-acetylglucosamine)-L-alanyl-gamma-D-glutamyl-L-lysyl-D-alanyl-D-alanine + UDP  (cytoplasm)
   Genes: WP_000666634.1 or HPPC18_RS05680

33. glutamine synthetase (uaaGgla) (GLNSP2), EC 6.3.1.2
   ATP + Ammonium + Undecaprenyl-diphospho-N-acetylmuramoyl-(N-acetylglucosamine)-L-alanyl-gamma-D-glutamyl-L-lysyl-D-alanyl-D-alanine => ADP + proton + hydrogenphosphate + Undecaprenyl-diphospho-N-acetylmuramoyl-(N-acetylglucosamine)-L-alanyl-D-isoglutaminyl-L-lysyl-D-alanyl-D-alanine  (cytoplasm)
   Genes: HPPC18_RS02430

34. Undecaprenyl diphosphate synthase (UDCPDPS), EC 2.5.1.31
   Farnesyl diphosphate + 8 Isopentenyl diphosphate => 8 Diphosphate + Undecaprenyl diphosphate  (cytoplasm)
   Genes: HPPC18_RS06035

35. URFGTT, EC 2.1.1.-
   2-Octaprenyl-6-methoxy-1,4-benzoquinone + S-Adenosyl-L-methionine => 2-Octaprenyl-3-methyl-6-methoxy-1,4-benzoquinone + S-Adenosyl-L-homocysteine + proton  (cytoplasm)
   Genes: 1163742.3.1471_13.peg

Genes: HPPC18_RS07870, WP_000816517.1, HPPC18_RS03675, HPPC18_RS02340, WP_014662343.1, HPPC18_RS05450, WP_000893814.1, 1163742.3.682_5_4.peg, HPPC18_RS02430, WP_014662441.1, HPPC18_RS07005, HPPC18_RS01000, HPPC18_RS02860, 1163742.3.1304_3.peg, 1163742.3.77_3.peg, HPPC18_RS07080, WP_000666634.1, HPPC18_RS05680, WP_000703462.1, HPPC18_RS02345, HPPC18_RS02985, WP_000897492.1, HPPC18_RS07475, WP_000894414.1, HPPC18_RS06035, 1163742.3.1471_13.peg